Pathway: Degradation of aromatic compounds - Rhodococcus rhodochrous
KEGG pathway rrt01220
Organism: Rhodococcus rhodochrous (Prokaryotes > Bacteria > Actinomycetota > Rhodococcus)
The steps and any description are KEGG's general ones. This genome's genes are matched to them by orthology.
Class: Pathway map

Microorganisms are known to be capable of degrading diverse chemical substances including man-made chemicals in the environment that are mostly aromatic compounds. This diagram illustrates combination patterns of reaction modules for biodegradation of aromatic compounds, consisting of three main types of ring dihydroxylation modules, followed by meta- or ortho-cleavage modules, together with an optional preprocessing module for converting methyl group to carboxyl group on the aromatic ring.

Benzoate degradation, benzoate => catechol / methylbenzoate => methylcatechol (module M00551, complete in this genome):
1. Benzoate => (1R,6S)-1,6-Dihydroxycyclohexa-2,4-diene-1-carboxylate. Benzoate + NADH + H+ + Oxygen <=> (1R,6S)-1,6-Dihydroxycyclohexa-2,4-diene-1-carboxylate + NAD+ (R05621, EC 1.14.12.10). Catalysed by benzoate/toluate 1,2-dioxygenase subunit alpha: benA (4535765_04641); benzoate/toluate 1,2-dioxygenase subunit beta: benB (4535765_04642); benzoate/toluate 1,2-dioxygenase reductase component: benC (4535765_04643).
2. (1R,6S)-1,6-Dihydroxycyclohexa-2,4-diene-1-carboxylate => Catechol. (1R,6S)-1,6-Dihydroxycyclohexa-2,4-diene-1-carboxylate + NAD+ <=> Catechol + NADH + CO2 + H+ (R00813, EC 1.3.1.25). Catalysed by dihydroxycyclohexadiene carboxylate dehydrogenase: benD (4535765_04644).
3. New starting compound: Toluate => cis-1,2-Dihydroxy-4-methylcyclohexa-3,5-diene-1-carboxylate. Toluate + Oxygen + NADH + H+ <=> cis-1,2-Dihydroxy-4-methylcyclohexa-3,5-diene-1-carboxylate + NAD+ (R05290, EC 1.14.12.-). Catalysed by benzoate/toluate 1,2-dioxygenase subunit alpha: benA; benzoate/toluate 1,2-dioxygenase subunit beta: benB; benzoate/toluate 1,2-dioxygenase reductase component: benC.
4. cis-1,2-Dihydroxy-4-methylcyclohexa-3,5-diene-1-carboxylate => 4-Methylcatechol. cis-1,2-Dihydroxy-4-methylcyclohexa-3,5-diene-1-carboxylate + NAD+ <=> 4-Methylcatechol + CO2 + NADH + H+ (R05292, EC 1.3.1.67). Catalysed by dihydroxycyclohexadiene carboxylate dehydrogenase: benD.
5. New starting compound: o-Toluate => 1,2-Dihydroxy-6-methylcyclohexa-3,5-dienecarboxylate. o-Toluate + Oxygen + NADH + H+ <=> 1,2-Dihydroxy-6-methylcyclohexa-3,5-dienecarboxylate + NAD+ (R05428, EC 1.14.12.-). Catalysed by benzoate/toluate 1,2-dioxygenase subunit alpha: benA; benzoate/toluate 1,2-dioxygenase subunit beta: benB; benzoate/toluate 1,2-dioxygenase reductase component: benC.
6. 1,2-Dihydroxy-6-methylcyclohexa-3,5-dienecarboxylate => 2,3-Dihydroxytoluene. 1,2-Dihydroxy-6-methylcyclohexa-3,5-dienecarboxylate + NAD+ <=> 2,3-Dihydroxytoluene + NADH + CO2 + H+ (R05314, EC 1.3.1.68). Catalysed by dihydroxycyclohexadiene carboxylate dehydrogenase: benD.
7. New starting compound: m-Methylbenzoate => 1,6-Dihydroxy-5-methylcyclohexa-2,4-dienecarboxylate. m-Methylbenzoate + NADH + Oxygen + H+ <=> 1,6-Dihydroxy-5-methylcyclohexa-2,4-dienecarboxylate + NAD+ (R05665, EC 1.14.12.-). Catalysed by benzoate/toluate 1,2-dioxygenase subunit alpha: benA; benzoate/toluate 1,2-dioxygenase subunit beta: benB; benzoate/toluate 1,2-dioxygenase reductase component: benC.
8. 1,6-Dihydroxy-5-methylcyclohexa-2,4-dienecarboxylate => 2,3-Dihydroxytoluene. 1,6-Dihydroxy-5-methylcyclohexa-2,4-dienecarboxylate + NAD+ <=> 2,3-Dihydroxytoluene + CO2 + NADH + H+ (R05309, EC 1.3.1.-). Catalysed by dihydroxycyclohexadiene carboxylate dehydrogenase: benD.

Trans-cinnamate degradation, trans-cinnamate => acetyl-CoA (module M00545, complete in this genome):
1. trans-Cinnamate => cis-3-(3-Carboxyethenyl)-3,5-cyclohexadiene-1,2-diol. trans-Cinnamate + Oxygen + NADH + H+ <=> cis-3-(3-Carboxyethenyl)-3,5-cyclohexadiene-1,2-diol + NAD+ (R06783, EC 1.14.12.19). Catalysed by 3-phenylpropionate/trans-cinnamate dioxygenase ferredoxin reductase component: thcD_1 (4535765_00396), andAa (4535765_01806); 3-phenylpropionate/trans-cinnamate dioxygenase ferredoxin component: hcaC (4535765_00394).
2. cis-3-(3-Carboxyethenyl)-3,5-cyclohexadiene-1,2-diol => trans-2,3-Dihydroxycinnamate. Reaction R06785. No gene is listed for this step.
3. From the substrate of step 1: trans-Cinnamate => trans-3-Hydroxycinnamate. Reaction R06781. No gene is listed for this step.
4. trans-3-Hydroxycinnamate => trans-2,3-Dihydroxycinnamate. trans-3-Hydroxycinnamate + Oxygen + NADH + H+ <=> trans-2,3-Dihydroxycinnamate + H2O + NAD+ (R06787, EC 1.14.13.127). Catalysed by 3-(3-hydroxy-phenyl)propionate hydroxylase: mhpA_1 (4535765_01429), mhpA_2 (4535765_03253), mhpA_3 (4535765_04588).
5. trans-2,3-Dihydroxycinnamate => 2-Hydroxy-6-ketononatrienedioate. trans-2,3-Dihydroxycinnamate + Oxygen <=> 2-Hydroxy-6-ketononatrienedioate (R06788, EC 1.13.11.16). Catalysed by 2,3-dihydroxyphenylpropionate 1,2-dioxygenase: mhpB_2 (4535765_04590).
6. 2-Hydroxy-6-ketononatrienedioate => 2-Hydroxy-2,4-pentadienoate. 2-Hydroxy-6-ketononatrienedioate + H2O <=> 2-Hydroxy-2,4-pentadienoate + Fumarate (R06789, EC 3.7.1.14). Catalysed by 2-hydroxy-6-oxonona-2,4-dienedioate hydrolase: mhpC (4535765_01482), hsaD_5 (4535765_04583).
7. 2-Hydroxy-2,4-pentadienoate => 4-Hydroxy-2-oxopentanoate. 2-Hydroxy-2,4-pentadienoate + H2O <=> 4-Hydroxy-2-oxopentanoate (R02601, EC 4.2.1.80). Catalysed by 2-keto-4-pentenoate hydratase: cmtF (4535765_04743).
8. 4-Hydroxy-2-oxopentanoate => Acetaldehyde. Acetaldehyde + Pyruvate <=> 4-Hydroxy-2-oxopentanoate (R00750, EC 4.1.3.39). Catalysed by 4-hydroxy 2-oxovalerate aldolase: mhpE (4535765_04741).
9. Acetaldehyde => Acetyl-CoA. Acetaldehyde + CoA + NAD+ <=> Acetyl-CoA + NADH + H+ (R00228, EC 1.2.1.10). Catalysed by acetaldehyde dehydrogenase: dmpF (4535765_04742).

Catechol ortho-cleavage, catechol => 3-oxoadipate (module M00568, complete in this genome):
1. Catechol => cis,cis-Muconate. Catechol + Oxygen <=> cis,cis-Muconate (R00817, EC 1.13.11.1). Catalysed by catechol 1,2-dioxygenase: catA1 (4535765_04631).
2. cis,cis-Muconate <=> (S)-5-Oxo-2,5-dihydrofuran-2-acetate (R06989, EC 5.5.1.1). Catalysed by muconate cycloisomerase: catB (4535765_04630).
3. (S)-5-Oxo-2,5-dihydrofuran-2-acetate <=> 2-Oxo-2,3-dihydrofuran-5-acetate (R06990, EC 5.3.3.4). Catalysed by muconolactone D-isomerase: catC (4535765_04629).
4. 2-Oxo-2,3-dihydrofuran-5-acetate => 3-Oxoadipate. 2-Oxo-2,3-dihydrofuran-5-acetate + H2O <=> 3-Oxoadipate (R02991, EC 3.1.1.24). Catalysed by 3-oxoadipate enol-lactonase: catD_1 (4535765_01197); 3-oxoadipate enol-lactonase / 4-carboxymuconolactone decarboxylase: catD_6 (4535765_04606).

Catechol meta-cleavage, catechol => acetyl-CoA / 4-methylcatechol => propanoyl-CoA (module M00569, partly present):
1. Catechol => 2-Hydroxymuconate semialdehyde. Reaction R00816. No gene is listed for this step.
2. 2-Hydroxymuconate semialdehyde => 2-Hydroxymuconate. 2-Hydroxymuconate semialdehyde + NAD+ + H2O <=> 2-Hydroxymuconate + NADH + H+ (R02762, EC 1.2.1.85). Catalysed by aminomuconate-semialdehyde/2-hydroxymuconate-6-semialdehyde dehydrogenase: amnC_1 (4535765_01258), amnC_2 (4535765_01264).
3. 2-Hydroxymuconate <=> gamma-Oxalocrotonate (R03966, EC 5.3.2.6). Catalysed by 4-oxalocrotonate tautomerase: dmpI (4535765_02887).
4. gamma-Oxalocrotonate => 2-Hydroxy-2,4-pentadienoate. gamma-Oxalocrotonate <=> 2-Hydroxy-2,4-pentadienoate + CO2 (R02602, EC 4.1.1.77). Catalysed by 2-oxo-3-hexenedioate decarboxylase: amnE (4535765_01257).
  Alternative to steps 2-4: 2-Hydroxymuconate semialdehyde => 2-Hydroxy-2,4-pentadienoate. 2-Hydroxy-2,4-pentadienoate + Formate <=> 2-Hydroxymuconate semialdehyde + H2O (R02604, EC 3.7.1.9). Catalysed by 2-hydroxymuconate-semialdehyde hydrolase: xylF_2 (4535765_04589).
5. 2-Hydroxy-2,4-pentadienoate => 4-Hydroxy-2-oxopentanoate. Reaction R02601 (cmtF), as in step 7 of module M00545.
6. 4-Hydroxy-2-oxopentanoate => Pyruvate + Acetaldehyde. Reaction R00750 (mhpE), as in step 8 of module M00545.
7. Acetaldehyde => Acetyl-CoA. Reaction R00228 (dmpF), as in step 9 of module M00545.
8. New starting compound: 4-Methylcatechol => 2-Hydroxy-5-methyl-cis,cis-muconic semialdehyde. Reaction R05295. No gene is listed for this step.
9. 2-Hydroxy-5-methyl-cis,cis-muconic semialdehyde => 2-Hydroxy-5-methyl-cis,cis-muconate. 2-Hydroxy-5-methyl-cis,cis-muconic semialdehyde + NAD+ + H2O <=> 2-Hydroxy-5-methyl-cis,cis-muconate + NADH + H+ (R05353, EC 1.2.1.85). Catalysed by aminomuconate-semialdehyde/2-hydroxymuconate-6-semialdehyde dehydrogenase: amnC_1, amnC_2.
10. 2-Hydroxy-5-methyl-cis,cis-muconate <=> 2-Oxo-5-methyl-cis-muconate (R05389, EC 5.3.2.6). Catalysed by 4-oxalocrotonate tautomerase: dmpI.
11. 2-Oxo-5-methyl-cis-muconate => 2-Hydroxy-cis-hex-2,4-dienoate. 2-Oxo-5-methyl-cis-muconate <=> 2-Hydroxy-cis-hex-2,4-dienoate + CO2 (R05374, EC 4.1.1.77). Catalysed by 2-oxo-3-hexenedioate decarboxylase: amnE.
  Alternative to steps 9-11: 2-Hydroxy-5-methyl-cis,cis-muconic semialdehyde => 2-Hydroxy-cis-hex-2,4-dienoate. 2-Hydroxy-5-methyl-cis,cis-muconic semialdehyde + H2O <=> Formate + 2-Hydroxy-cis-hex-2,4-dienoate (R05865, EC 3.7.1.9). Catalysed by 2-hydroxymuconate-semialdehyde hydrolase: xylF_2.
12. 2-Hydroxy-cis-hex-2,4-dienoate => 4-Hydroxy-2-oxohexanoic acid. Reaction R05864. No gene is listed for this step.
13. 4-Hydroxy-2-oxohexanoic acid => Pyruvate + Propanal. Reaction R05298. No gene is listed for this step.
14. Propanal => Propanoyl-CoA. Reaction R09097. No gene is listed for this step.

Xylene degradation, xylene => methylbenzoate (module M00537, partly present):
1. p-Xylene => 4-Methylbenzyl alcohol. Reaction R05288. No gene is listed for this step.
2. 4-Methylbenzyl alcohol => p-Tolualdehyde. 4-Methylbenzyl alcohol + NAD+ <=> p-Tolualdehyde + NADH + H+ (R05282, EC 1.1.1.90). Catalysed by aryl-alcohol dehydrogenase: xylB_1 (4535765_00363), xylB_2 (4535765_00422).
3. p-Tolualdehyde => Toluate. p-Tolualdehyde + NADP+ + H2O <=> Toluate + NADPH + H+ (R05289, EC 1.2.1.28). Catalysed by benzaldehyde dehydrogenase (NAD): xylC_1 (4535765_00324), xylC_2 (4535765_01218).
4. New starting compound: o-Xylene => 2-Methylbenzyl alcohol. Reaction R05442. No gene is listed for this step.
5. 2-Methylbenzyl alcohol => 2-Methylbenzaldehyde. 2-Methylbenzyl alcohol + NAD+ <=> 2-Methylbenzaldehyde + NADH + H+ (R05348, EC 1.1.1.90). Catalysed by aryl-alcohol dehydrogenase: xylB_1, xylB_2.
6. 2-Methylbenzaldehyde => o-Toluate. 2-Methylbenzaldehyde + NADP+ + H2O <=> o-Toluate + NADPH + H+ (R05663, EC 1.2.1.28). Catalysed by benzaldehyde dehydrogenase (NAD): xylC_1, xylC_2.
7. New starting compound: m-Xylene => 3-Methylbenzyl alcohol. Reaction R05443. No gene is listed for this step.
8. 3-Methylbenzyl alcohol => 3-Methylbenzaldehyde. 3-Methylbenzyl alcohol + NAD+ <=> 3-Methylbenzaldehyde + NADH + H+ (R05347, EC 1.1.1.90). Catalysed by aryl-alcohol dehydrogenase: xylB_1, xylB_2.
9. 3-Methylbenzaldehyde => m-Methylbenzoate. 3-Methylbenzaldehyde + NADP+ + H2O <=> m-Methylbenzoate + NADPH + H+ (R05664, EC 1.2.1.28). Catalysed by benzaldehyde dehydrogenase (NAD): xylC_1, xylC_2.

Toluene degradation, toluene => benzoate (module M00538, partly present):
1. Toluene => Benzyl alcohol. Reaction R02550. No gene is listed for this step.
2. Benzyl alcohol => Benzaldehyde. Benzyl alcohol + NAD+ <=> Benzaldehyde + NADH + H+ (R01763, EC 1.1.1.90). Catalysed by aryl-alcohol dehydrogenase: xylB_1, xylB_2.
3. Benzaldehyde => Benzoate. Benzaldehyde + NAD+ + H2O <=> Benzoate + NADH + H+ (R01419, EC 1.2.1.28). Catalysed by benzaldehyde dehydrogenase (NAD): xylC_1, xylC_2.

Further reactions:
  p-Cumate => cis-2,3-Dihydroxy-2,3-dihydro-p-cumate. p-Cumate + Oxygen + NADH + H+ <=> cis-2,3-Dihydroxy-2,3-dihydro-p-cumate + NAD+ (R05247, EC 1.14.12.25). Catalysed by p-cumate 2,3-dioxygenase subunit alpha: cmtA1_1 (4535765_00187), cmtA1_2 (4535765_00375); p-cumate 2,3-dioxygenase subunit beta: cmtA2_1 (4535765_00188), cmtA2_2 (4535765_00374).
  2,3-Dihydroxy-p-cumate => 2-Hydroxy-3-carboxy-6-oxo-7-methylocta-2,4-dienoate. 2,3-Dihydroxy-p-cumate + Oxygen <=> 2-Hydroxy-3-carboxy-6-oxo-7-methylocta-2,4-dienoate (R05248, EC 1.13.11.-). Catalysed by 2,3-dihydroxy-p-cumate/2,3-dihydroxybenzoate 3,4-dioxygenase: xylE_1 (4535765_00190), xylE_2 (4535765_00360).
  2-Hydroxycyclohexane-1-carbonyl-CoA => 2-Oxocyclohexane-1-carbonyl-CoA. 2-Hydroxycyclohexane-1-carbonyl-CoA + NAD+ <=> 2-Oxocyclohexane-1-carbonyl-CoA + NADH + H+ (R05582, EC 1.1.1.-). Catalysed by 2-hydroxycyclohexanecarboxyl-CoA dehydrogenase: fabG_13 (4535765_04320), fabG_19 (4535765_04551).
  2-Oxocyclohexane-1-carbonyl-CoA => Pimeloyl-CoA. 2-Oxocyclohexane-1-carbonyl-CoA + H2O <=> Pimeloyl-CoA (R05592, EC 3.1.2.-). Catalysed by 2-ketocyclohexanecarboxyl-CoA hydrolase: menB_4 (4535765_04550).
  Phthalate => cis-4,5-Dihydroxycyclohexa-1(6),2-diene-1,2-dicarboxylate. Phthalate + Oxygen + NADH + H+ <=> cis-4,5-Dihydroxycyclohexa-1(6),2-diene-1,2-dicarboxylate + NAD+ (R03630, EC 1.14.12.7). Catalysed by phthalate 4,5-dioxygenase: kshA_3 (4535765_03823).
  Succinate + 2-Hydroxy-2,4-pentadienoate => 2-Hydroxy-6-oxonona-2,4-diene-1,9-dioate. 2-Hydroxy-2,4-pentadienoate + Succinate <=> 2-Hydroxy-6-oxonona-2,4-diene-1,9-dioate + H2O (R02603, EC 3.7.1.14). Catalysed by 2-hydroxy-6-oxonona-2,4-dienedioate hydrolase: mhpC, hsaD_5.
  4-Methylcatechol => 3-Methyl-cis,cis-hexadienedioate. 4-Methylcatechol + Oxygen <=> 3-Methyl-cis,cis-hexadienedioate (R05299, EC 1.13.11.1). Catalysed by catechol 1,2-dioxygenase: catA1.
  3-Methyl-cis,cis-hexadienedioate <=> 3-Methylmuconolactone (R09229, EC 5.5.1.1). Catalysed by muconate cycloisomerase: catB.
  Toluate => cis-1,2-Dihydroxy-4-methylcyclohexa-3,5-diene-1-carboxylate. Toluate + Oxygen + NADPH + H+ <=> cis-1,2-Dihydroxy-4-methylcyclohexa-3,5-diene-1-carboxylate + NADP+ (R05291, EC 1.14.12.-). Catalysed by benzoate/toluate 1,2-dioxygenase subunit alpha: benA; benzoate/toluate 1,2-dioxygenase subunit beta: benB; benzoate/toluate 1,2-dioxygenase reductase component: benC.
  cis-1,2-Dihydroxy-4-methylcyclohexa-3,5-diene-1-carboxylate => 4-Methylcatechol. cis-1,2-Dihydroxy-4-methylcyclohexa-3,5-diene-1-carboxylate + NADP+ <=> 4-Methylcatechol + CO2 + NADPH + H+ (R05293, EC 1.3.1.67). Catalysed by dihydroxycyclohexadiene carboxylate dehydrogenase: benD.
  3,4-Dihydroxybenzoate => 3-Carboxy-cis,cis-muconate. 3,4-Dihydroxybenzoate + Oxygen <=> 3-Carboxy-cis,cis-muconate (R01631, EC 1.13.11.3). Catalysed by protocatechuate 3,4-dioxygenase, beta subunit: pcaH (4535765_01895).
  3-Carboxy-cis,cis-muconate => 2-Carboxy-2,5-dihydro-5-oxofuran-2-acetate. 2-Carboxy-2,5-dihydro-5-oxofuran-2-acetate <=> 3-Carboxy-cis,cis-muconate (R03307, EC 5.5.1.2). Catalysed by 3-carboxy-cis,cis-muconate cycloisomerase: pcaB (4535765_04605).
  2-Carboxy-2,5-dihydro-5-oxofuran-2-acetate => 2-Oxo-2,3-dihydrofuran-5-acetate. 2-Carboxy-2,5-dihydro-5-oxofuran-2-acetate <=> 2-Oxo-2,3-dihydrofuran-5-acetate + CO2 (R03470, EC 4.1.1.44). Catalysed by 4-carboxymuconolactone decarboxylase: 4535765_00820, 4535765_01180, 4535765_04332; 3-oxoadipate enol-lactonase / 4-carboxymuconolactone decarboxylase: catD_6.
  4-Hydroxybenzoate => 3,4-Dihydroxybenzoate. 4-Hydroxybenzoate + Oxygen + NADPH + H+ <=> 3,4-Dihydroxybenzoate + NADP+ + H2O (R01298, EC 1.14.13.2). Catalysed by p-hydroxybenzoate 3-monooxygenase: pobA (4535765_04818).
  Benzoate => (1R,6S)-1,6-Dihydroxycyclohexa-2,4-diene-1-carboxylate. Benzoate + NADPH + H+ + Oxygen <=> (1R,6S)-1,6-Dihydroxycyclohexa-2,4-diene-1-carboxylate + NADP+ (R05622, EC 1.14.12.10). Catalysed by benzoate/toluate 1,2-dioxygenase subunit alpha: benA; benzoate/toluate 1,2-dioxygenase subunit beta: benB; benzoate/toluate 1,2-dioxygenase reductase component: benC.
  3-Hydroxybenzaldehyde => 3-Hydroxybenzoate. 3-Hydroxybenzaldehyde + NAD+ + H2O <=> 3-Hydroxybenzoate + NADH + H+ (R07667, EC 1.2.1.28). Catalysed by benzaldehyde dehydrogenase (NAD): xylC_1, xylC_2.
  epsilon-Caprolactone => 6-Hydroxyhexanoic acid. epsilon-Caprolactone + H2O <=> 6-Hydroxyhexanoic acid (R03751, EC 3.1.1.83). Catalysed by epsilon-lactone hydrolase: mlhB_1 (4535765_01378), lip2_7 (4535765_04627).
  4-Hydroxyphenylacetate => 3,4-Dihydroxyphenylacetate. 4-Hydroxyphenylacetate + Oxygen + NADH + H+ <=> 3,4-Dihydroxyphenylacetate + NAD+ + H2O (R02698, EC 1.14.14.9). Catalysed by 4-hydroxyphenylacetate 3-monooxygenase: hpaB (4535765_04635).
  3,4-Dihydroxy-9,10-secoandrosta-1,3,5(10)-triene-9,17-dione => 3-Hydroxy-5,9,17-trioxo-4,5:9,10-disecoandrosta-1(10),2-dien-4-oate. 3,4-Dihydroxy-9,10-secoandrosta-1,3,5(10)-triene-9,17-dione + Oxygen <=> 3-Hydroxy-5,9,17-trioxo-4,5:9,10-disecoandrosta-1(10),2-dien-4-oate (R04597, EC 1.13.11.25). Catalysed by 3,4-dihydroxy-9,10-secoandrosta-1,3,5(10)-triene-9,17-dione 4,5-dioxygenase: hsaC_1 (4535765_00584), hsaC_2 (4535765_00631), hsaC_4 (4535765_04055).
  3-Hydroxy-5,9,17-trioxo-4,5:9,10-disecoandrosta-1(10),2-dien-4-oate => 3-[(3aS,4S,7aS)-7a-Methyl-1,5-dioxo-octahydro-1H-inden-4-yl]propanoate. 3-Hydroxy-5,9,17-trioxo-4,5:9,10-disecoandrosta-1(10),2-dien-4-oate + H2O <=> 3-[(3aS,4S,7aS)-7a-Methyl-1,5-dioxo-octahydro-1H-inden-4-yl]propanoate + (2Z,4Z)-2-Hydroxyhexa-2,4-dienoate (R09883, EC 3.7.1.17). Catalysed by 4,5:9,10-diseco-3-hydroxy-5,9,17-trioxoandrosta-1(10),2-diene-4-oate hydrolase: hsaD_1 (4535765_00583), hsaD_4 (4535765_04568).
  2-Hydroxy-6-oxoocta-2,4,7-trienoate => Acrylic acid + 2-Hydroxy-2,4-pentadienoate. 2-Hydroxy-6-oxoocta-2,4,7-trienoate + H2O <=> 2-Hydroxy-2,4-pentadienoate + Acrylic acid (R05362, EC 3.7.1.9). Catalysed by 2-hydroxymuconate-semialdehyde hydrolase: xylF_2.
  2-Chloromaleylacetate => 2-Maleylacetate. 2-Chloromaleylacetate + NADH <=> 2-Maleylacetate + NAD+ + Cl- (R05355, EC 1.3.1.32). Catalysed by maleylacetate reductase: tfdF (4535765_01090).
  (4R,7R)-4-Isopropenyl-7-methyl-2-oxo-oxepanone => (3R)-6-Hydroxy-3-isopropenyl-heptanoate. (4R,7R)-4-Isopropenyl-7-methyl-2-oxo-oxepanone + H2O <=> (3R)-6-Hydroxy-3-isopropenyl-heptanoate (R06390, EC 3.1.1.83). Catalysed by epsilon-lactone hydrolase: mlhB_1, lip2_7.
  3-(3-Hydroxyphenyl)propanoic acid => 3-(2,3-Dihydroxyphenyl)propanoate. 3-(3-Hydroxyphenyl)propanoic acid + Oxygen + NADH + H+ <=> 3-(2,3-Dihydroxyphenyl)propanoate + H2O + NAD+ (R06786, EC 1.14.13.127). Catalysed by 3-(3-hydroxy-phenyl)propionate hydroxylase: mhpA_1, mhpA_2, mhpA_3.
  3-(2,3-Dihydroxyphenyl)propanoate => 2-Hydroxy-6-oxonona-2,4-diene-1,9-dioate. 3-(2,3-Dihydroxyphenyl)propanoate + Oxygen <=> 2-Hydroxy-6-oxonona-2,4-diene-1,9-dioate (R04376, EC 1.13.11.16). Catalysed by 2,3-dihydroxyphenylpropionate 1,2-dioxygenase: mhpB_2.
  Phenylpropanoate => cis-3-(Carboxy-ethyl)-3,5-cyclo-hexadiene-1,2-diol. Phenylpropanoate + Oxygen + NADH + H+ <=> cis-3-(Carboxy-ethyl)-3,5-cyclo-hexadiene-1,2-diol + NAD+ (R06782, EC 1.14.12.19). Catalysed by 3-phenylpropionate/trans-cinnamate dioxygenase ferredoxin reductase component: thcD_1, andAa; 3-phenylpropionate/trans-cinnamate dioxygenase ferredoxin component: hcaC.
  1-Hydroxymethylnaphthalene => 1-Naphthaldehyde. 1-Hydroxymethylnaphthalene + NAD+ <=> 1-Naphthaldehyde + NADH + H+ (R06917, EC 1.1.1.1). Catalysed by S-(hydroxymethyl)glutathione dehydrogenase / alcohol dehydrogenase: frmA (4535765_03068); alcohol dehydrogenase, propanol-preferring: 4535765_03956, adh_2 (4535765_04135), adhT (4535765_04374).
  (2-Naphthyl)methanol => 2-Naphthaldehyde. (2-Naphthyl)methanol + NAD+ <=> 2-Naphthaldehyde + NADH + H+ (R06927, EC 1.1.1.1). Catalysed by S-(hydroxymethyl)glutathione dehydrogenase / alcohol dehydrogenase: frmA; alcohol dehydrogenase, propanol-preferring: 4535765_03956, adh_2, adhT.
  2-Bromomaleylacetate => 2-Maleylacetate. 2-Bromomaleylacetate + NADH + H+ <=> 2-Maleylacetate + NAD+ + Bromide (R07781, EC 1.3.1.32). Catalysed by maleylacetate reductase: tfdF.
  2-Fluorobenzoate => 6-Fluorocyclohexadiene-cis,cis-1,2-diol-1-carboxylate. 2-Fluorobenzoate + NADH + H+ + Oxygen <=> 6-Fluorocyclohexadiene-cis,cis-1,2-diol-1-carboxylate + NAD+ (R08101, EC 1.14.12.10). Catalysed by benzoate/toluate 1,2-dioxygenase subunit alpha: benA; benzoate/toluate 1,2-dioxygenase subunit beta: benB; benzoate/toluate 1,2-dioxygenase reductase component: benC.
  3-Fluorobenzoate => 5-Fluorocyclohexadiene-cis,cis-1,2-diol-1-carboxylate. 3-Fluorobenzoate + NADH + H+ + Oxygen <=> 5-Fluorocyclohexadiene-cis,cis-1,2-diol-1-carboxylate + NAD+ (R08109, EC 1.14.12.10). Catalysed by benzoate/toluate 1,2-dioxygenase subunit alpha: benA; benzoate/toluate 1,2-dioxygenase subunit beta: benB; benzoate/toluate 1,2-dioxygenase reductase component: benC.
  5-Fluorocyclohexadiene-cis,cis-1,2-diol-1-carboxylate => 4-Fluorocatechol. 5-Fluorocyclohexadiene-cis,cis-1,2-diol-1-carboxylate + NAD+ <=> 4-Fluorocatechol + NADH + CO2 + H+ (R08112, EC 1.3.1.25). Catalysed by dihydroxycyclohexadiene carboxylate dehydrogenase: benD.
  4-Fluorobenzoate => 4-Fluorocyclohexadiene-cis,cis-1,2-diol-1-carboxylate. 4-Fluorobenzoate + NADH + H+ + Oxygen <=> 4-Fluorocyclohexadiene-cis,cis-1,2-diol-1-carboxylate + NAD+ (R08110, EC 1.14.12.10). Catalysed by benzoate/toluate 1,2-dioxygenase subunit alpha: benA; benzoate/toluate 1,2-dioxygenase subunit beta: benB; benzoate/toluate 1,2-dioxygenase reductase component: benC.
  4-Fluorocyclohexadiene-cis,cis-1,2-diol-1-carboxylate => 4-Fluorocatechol. 4-Fluorocyclohexadiene-cis,cis-1,2-diol-1-carboxylate + NAD+ <=> 4-Fluorocatechol + NADH + CO2 + H+ (R08113, EC 1.3.1.25). Catalysed by dihydroxycyclohexadiene carboxylate dehydrogenase: benD.

Modules complete in this genome:
  Trans-cinnamate degradation, trans-cinnamate => acetyl-CoA (M00545)
  Benzoate degradation, benzoate => catechol / methylbenzoate => methylcatechol (M00551)
  Catechol ortho-cleavage, catechol => 3-oxoadipate (M00568)
